Inorganic Ion Transport and Metabolism in an organism or community that the file does not name
Subsystem of 1174_or_mb1_mdr_rdr_dp_mb2_lib_bz_fix (JorgeAEP/JorgeEspejel_MasterThesis), a genome-scale metabolic model of an organism or community that the file does not name. It holds 63 reactions and 73 genes.
The model file names no subsystems; reactions are grouped by the subsystem or pathway that their identifiers have in BiGG, VMH, KEGG or MetaCyc, so a group may be only a fragment of its pathway.

1. Arsenate reductase (ASR), EC 1.20.4.1
   Arsenate + 2 Reduced glutathione + H+ -> Arsenite + Oxidized glutathione + H2O  (cytosol)
   Genes: CMLODL_03070 and CMLODL_05065

2. Calcium / sodium antiporter (1:1) (CAt6pp)
   Calcium [cytosol] + Sodium [periplasm] <-> Calcium [periplasm] + Sodium [cytosol]

3. Chloride transport out via proton antiport (2:1) (periplasm) (CLt3_2pp)
   2 Chloride [cytosol] + H+ [periplasm] -> 2 Chloride [periplasm] + H+ [cytosol]
   Genes: CMLODL_02679

4. Copper (Cu+2) ABC transporter (periplasm) (CU2abcpp), EC 3.6.3.4
   ATP [cytosol] + Copper [cytosol] + H2O [cytosol] -> ADP [cytosol] + Copper [periplasm] + H+ [cytosol] + Phosphate [cytosol]
   Genes: CMLODL_05321

5. 23dhbsz3  Fe III import (DHBSZ3FEtonex)
   2-3-dihydroxybenzoylserine trimer-Fe-III [extracellular space] + H+ [periplasm] -> 2-3-dihydroxybenzoylserine trimer-Fe-III [periplasm] + H+ [cytosol]
   Genes: (CMLODL_01957 and CMLODL_02102) or (CMLODL_01957 and CMLODL_02102 and CMLODL_02124)

6. 23dhbsz3 Fe III transport via ABC system periplasm (DHBSZ3FEabcpp)
   ATP [cytosol] + H2O [cytosol] + 2-3-dihydroxybenzoylserine trimer-Fe-III [periplasm] -> ADP [cytosol] + H+ [cytosol] + Phosphate [cytosol] + 2-3-dihydroxybenzoylserine trimer-Fe-III [cytosol]

7. Fe(III)-(2,3-dihydroxybenzoylserine)3 reductase via NADPH (FE3DHBZS3R)
   2 2-3-dihydroxybenzoylserine trimer-Fe-III + Nicotinamide adenine dinucleotide phosphate - reduced -> 2 2-3-dihydroxybenzoylserine trimer + 2 Fe2+ + H+ + Nicotinamide adenine dinucleotide phosphate  (cytosol)
   Genes: CMLODL_01664

8. 23DHBS polymer hydrolase (DHBZS3H)
   H2O + 2-3-dihydroxybenzoylserine trimer -> 2,3-dihydroxybenzoylserine + 2-3-dihydroxybenzoylserine dimer + H+  (cytosol)

9. 23DHBS polymer hydrolase (DHBZS2H)
   2-3-dihydroxybenzoylserine dimer + H2O -> 2 H+ + 2 2,3-dihydroxybenzoylserine  (cytosol)

10. Iron (Fe+2) transport out via proton antiport (periplasm) (FE2t3pp)
   Fe2+ [cytosol] + H+ [periplasm] -> Fe2+ [periplasm] + H+ [cytosol]
   Genes: CMLODL_04660

11. Iron (II) transport via ABC system (periplasm) (FE2abcpp)
   ATP [cytosol] + Fe2+ [periplasm] + H2O [cytosol] -> ADP [cytosol] + Fe2+ [cytosol] + H+ [cytosol] + Phosphate [cytosol]
   Genes: CMLODL_01456 or CMLODL_02971

12. Ferroxidase (FEROc), EC 1.16.3.1
   4 Fe2+ + 4 H+ + O2 -> 4 Iron (Fe3+) + 2 H2O  (cytosol)
   Genes: CMLODL_04762

13. Ferroxidase (FEROpp), EC 1.16.3.1
   4 Fe2+ + 4 H+ + O2 -> 4 Iron (Fe3+) + 2 H2O  (periplasm)
   Genes: CMLODL_03653 or CMLODL_05257

14. Iron (III) transport via ABC system (periplasm to cytoplasm) (FE3abcpp), EC 3.6.3.30
   ATP [cytosol] + Iron (Fe3+) [periplasm] + H2O [cytosol] -> ADP [cytosol] + Iron (Fe3+) [cytosol] + H+ [cytosol] + Phosphate [cytosol]
   Genes: CMLODL_04828 or (CMLODL_04132 and CMLODL_05113) or (CMLODL_03204 and CMLODL_04131 and CMLODL_04828) or (CMLODL_04131 and CMLODL_04132 and CMLODL_04826)

15. FMNH2-dependent monooxygenase (FDMO), EC 1.14.14.5
   Reduced FMN + Isethionic acid + O2 -> FMN + Glycolaldehyde + H+ + H2O + Sulfite  (cytosol)
   Genes: CMLODL_02056 or CMLODL_02065

16. FMNH2-dependent monooxygenase (methanesulfonate) (FDMO2), EC 1.14.14.34, 1.14.14.5
   Reduced FMN + Methanesulfonate + O2 -> Formaldehyde + FMN + H+ + H2O + Sulfite  (cytosol)
   Genes: CMLODL_02065

17. FMNH2-dependent monooxygenase (ethanesulfonate) (FDMO3)
   Ethanesulfonate + Reduced FMN + O2 -> Acetaldehyde + FMN + H+ + H2O + Sulfite  (cytosol)
   Genes: CMLODL_02065

18. FMNH2-dependent monooxygenase (butanesulfonate) (FDMO4), EC 1.14.14.5
   Butanesulfonate + Reduced FMN + O2 -> Butanal + FMN + H+ + H2O + Sulfite  (cytosol)
   Genes: CMLODL_02065

19. FMNH2-dependent monooxygenase (sulfoacetate) (FDMO6)
   Reduced FMN + O2 + Sulfoacetate -> FMN + Glyoxylate + H+ + H2O + Sulfite  (cytosol)
   Genes: CMLODL_02065

20. Ferric-dicitrate reductase via nadph (FE3DCITR5)
   2 Fe(III)dicitrate + Nicotinamide adenine dinucleotide phosphate - reduced -> 4 Citrate + 2 Fe2+ + H+ + Nicotinamide adenine dinucleotide phosphate  (cytosol)
   Genes: CMLODL_01664

21. Iron transport from ferric-dicitrate via ABC system (periplasm) (FE3DCITabcpp)
   ATP [cytosol] + Fe(III)dicitrate [periplasm] + H2O [cytosol] -> ADP [cytosol] + 2 Citrate [cytosol] + Iron (Fe3+) [cytosol] + H+ [cytosol] + Phosphate [cytosol]
   Genes: CMLODL_02230 and CMLODL_02231

22. Fe-enterobactin transport via ABC system (periplasm) (FEENTERabcpp), EC 3.6.3.34
   ATP [cytosol] + Fe-enterobactin [periplasm] + H2O [cytosol] -> ADP [cytosol] + Fe-enterobactin [cytosol] + H+ [cytosol] + Phosphate [cytosol]
   Genes: CMLODL_02230 and CMLODL_02231

23. Fe-enterobactin reduction via nadph (FEENTERR4)
   2 Fe-enterobactin + Nicotinamide adenine dinucleotide phosphate - reduced -> 2 Enterochelin + 2 Fe2+ + H+ + Nicotinamide adenine dinucleotide phosphate  (cytosol)
   Genes: CMLODL_01664

24. Enterochelin transport (secretion periplasm) (FEENTERtex)
   Enterochelin [periplasm] + H+ [periplasm] -> Enterochelin [extracellular space] + H+ [cytosol]
   Genes: CMLODL_01439

25. Mercury (Hg+2) transport out via proton antiport (periplasm) (HG2t3pp)
   H+ [periplasm] + Mercury charged 2 [cytosol] -> H+ [cytosol] + Mercury charged 2 [periplasm]
   Genes: CMLODL_04660

26. Magnesium (+2) transport in via diffusion (MG2tpp)
   Magnesium [periplasm] -> Magnesium [cytosol]
   Genes: CMLODL_05088

27. Magnesium (Mg+2) ABC transporter (ubtake, periplasm) (MG2uabcpp), EC 3.6.3.2
   ATP [cytosol] + H2O [cytosol] + Magnesium [periplasm] -> ADP [cytosol] + H+ [cytosol] + Magnesium [cytosol] + Phosphate [cytosol]
   Genes: CMLODL_03408

28. Molybdate transport via ABC system (periplasm) (MOBDabcpp), EC 3.6.3.29
   ATP [cytosol] + H2O [cytosol] + Molybdate [periplasm] -> ADP [cytosol] + H+ [cytosol] + Molybdate [cytosol] + Phosphate [cytosol]
   Genes: CMLODL_02035 or CMLODL_02069 or CMLODL_02699 or CMLODL_02700 or (CMLODL_02032 and CMLODL_02033 and CMLODL_02034 and CMLODL_02069)

29. Sodium proton antiporter (H:NA is 2) (periplasm) (NAt3_2pp)
   2 H+ [periplasm] + Sodium [cytosol] -> 2 H+ [cytosol] + Sodium [periplasm]
   Genes: CMLODL_02639

30. Sodium transport out via proton antiport (cytoplasm to periplasm) (NAt3pp)
   H+ [periplasm] + Sodium [cytosol] -> H+ [cytosol] + Sodium [periplasm]
   Genes: CMLODL_04974

31. Ammonia reversible transport (periplasm) (NH4tpp)
   Ammonium [periplasm] <-> Ammonium [cytosol]
   Genes: CMLODL_05487 (can also be spontaneous)

32. O2 transport via diffusion (periplasm) (O2tpp)
   O2 [periplasm] <-> O2 [cytosol]
   Genes: none (spontaneous)

33. Phosphate export via facillated diffusion (periplasm) (PItpp)
   Phosphate [cytosol] -> Phosphate [periplasm]
   Genes: CMLODL_04014

34. Phosphate transport via ABC system (uptake, periplasm) (PIuabcpp), EC 3.6.3.27
   ATP [cytosol] + H2O [cytosol] + Phosphate [periplasm] -> ADP [cytosol] + H+ [cytosol] + 2 Phosphate [cytosol]
   Genes: CMLODL_02470 and CMLODL_02471 and CMLODL_02472 and CMLODL_02473

35. Salmochelin S4 Fe III transport via ABC system periplasm (SALCHS4FEabcpp)
   ATP [cytosol] + H2O [cytosol] + Salmochelin-S4-Fe-III [periplasm] -> ADP [cytosol] + H+ [cytosol] + Phosphate [cytosol] + Salmochelin-S4-Fe-III [cytosol]
   Genes: CMLODL_02230 and CMLODL_02231

36. Salmochelin S4 Fe III reduction Fe III unloading (SALCHS4FER1)
   Flavin adenine dinucleotide reduced + 2 Salmochelin-S4-Fe-III -> Flavin adenine dinucleotide oxidized + 2 Fe2+ + 2 H+ + 2 Salmochelin-S4  (cytosol)

37. Salmochelin S4 transport secretion periplasm (SALCHS4tex)
   H+ [periplasm] + Salmochelin-S4 [periplasm] -> H+ [cytosol] + Salmochelin-S4 [extracellular space]

38. Selenite transport via diffusion, cytosol (SELTt)
   Selenite [extracellular space] <-> Selenite [cytosol]

39. Selenatenate transport via ABC system (periplasm) (SELabcpp)
   ATP [cytosol] + H2O [cytosol] + Selenate [periplasm] -> ADP [cytosol] + H+ [cytosol] + Phosphate [cytosol] + Selenate [cytosol]
   Genes: CMLODL_02069 or (CMLODL_02032 and CMLODL_02033) or (CMLODL_02032 and CMLODL_02035) or (CMLODL_04895 and CMLODL_05379) or (CMLODL_02061 and CMLODL_02067 and CMLODL_05326)

40. Selenate reductase (SELR)
   Menaquinol 8 + Selenate -> H2O + Menaquinone 8 + Selenite  (cytosol)
   Genes: CMLODL_05173

41. SELt
   Selenate [extracellular space] <-> Selenate [cytosol]

42. Selenite ABC transporter (periplasm) (SLNTabcpp)
   ATP [cytosol] + H2O [cytosol] + Selenite [periplasm] -> ADP [cytosol] + H+ [cytosol] + Phosphate [cytosol] + Selenite [cytosol]
   Genes: CMLODL_02069

43. Sulfate transport via ABC system (periplasm) (SULabcpp), EC 3.6.3.25
   ATP [cytosol] + H2O [cytosol] + Sulfate [periplasm] -> ADP [cytosol] + H+ [cytosol] + Phosphate [cytosol] + Sulfate [cytosol]
   Genes: CMLODL_02035 or CMLODL_02069 or CMLODL_02700 or CMLODL_04828 or (CMLODL_02032 and CMLODL_02033) or (CMLODL_02032 and CMLODL_02033 and CMLODL_02035) or (CMLODL_02032 and CMLODL_02033 and CMLODL_02034 and CMLODL_02069)

44. Thiosulfate transport via ABC system (periplasm) (TSULabcpp), EC 3.6.3.25
   ATP [cytosol] + H2O [cytosol] + Thiosulfate [periplasm] -> ADP [cytosol] + H+ [cytosol] + Phosphate [cytosol] + Thiosulfate [cytosol]
   Genes: CMLODL_02035 or CMLODL_02069 or (CMLODL_02032 and CMLODL_02033) or (CMLODL_02032 and CMLODL_02033 and CMLODL_02035) or (CMLODL_02032 and CMLODL_02033 and CMLODL_02034 and CMLODL_02069)

45. Cadmium (Cd+2) ABC transporter (periplasm) (CD2abcpp), EC 3.6.3.3, 3.6.3.46
   ATP [cytosol] + Cadmium [cytosol] + H2O [cytosol] -> ADP [cytosol] + Cadmium [periplasm] + H+ [cytosol] + Phosphate [cytosol]
   Genes: CMLODL_05366

46. Cadmium (+2) transport in via permease (no H+) (CD2tpp)
   Cadmium [periplasm] -> Cadmium [cytosol]

47. Cadmium (Cd+2) transport out via proton antiport (periplasm) (CD2t3pp)
   Cadmium [cytosol] + H+ [periplasm] -> Cadmium [periplasm] + H+ [cytosol]
   Genes: CMLODL_04660

48. Cobalt (Co+2) ABC transporter (periplasm) (COBALT2abcpp)
   ATP [cytosol] + Co2+ [cytosol] + H2O [cytosol] -> ADP [cytosol] + Co2+ [periplasm] + H+ [cytosol] + Phosphate [cytosol]
   Genes: CMLODL_01098

49. Cobalt transport in via permease (no H+) (COBALT2tpp)
   Co2+ [periplasm] -> Co2+ [cytosol]
   Genes: CMLODL_05088

50. Cobalt (Co+2) transport out via proton antiport (periplasm) (COBALT2t3pp)
   Co2+ [cytosol] + H+ [periplasm] -> Co2+ [periplasm] + H+ [cytosol]
   Genes: CMLODL_04660

51. Cobalt II transport via ABC system periplasm I (Cobalt2abcppI)
   ATP [cytosol] + Co2+ [periplasm] + H2O [cytosol] -> ADP [cytosol] + Co2+ [cytosol] + H+ [cytosol] + Phosphate [cytosol]
   Genes: CMLODL_01098

52. Potassium ABC transporter (periplasm) (Kabcpp), EC 3.6.3.10, 3.6.3.12
   ATP [cytosol] + H2O [cytosol] + Potassium [periplasm] -> ADP [cytosol] + H+ [cytosol] + Potassium [cytosol] + Phosphate [cytosol]
   Genes: CMLODL_03910 or (CMLODL_03906 and CMLODL_03907) or (CMLODL_03906 and CMLODL_03907 and CMLODL_03908)

53. Potassium transport out via proton antiport (periplasm) (Kt3pp)
   H+ [periplasm] + Potassium [cytosol] -> H+ [cytosol] + Potassium [periplasm]
   Genes: CMLODL_02726 or CMLODL_02905 or CMLODL_05284 or (CMLODL_04987 and CMLODL_04988 and CMLODL_04989 and CMLODL_04990 and CMLODL_04991 and CMLODL_04992)

54. Potassium transport in via proton symport (periplasm) (Kt2pp)
   H+ [periplasm] + Potassium [periplasm] -> H+ [cytosol] + Potassium [cytosol]
   Genes: CMLODL_04707 or CMLODL_05059 or (CMLODL_04706 and CMLODL_04707)

55. Manganese (Mn+2) transport out via proton antiport (periplasm) (MN2t3pp)
   H+ [periplasm] + Manganese [cytosol] -> H+ [cytosol] + Manganese [periplasm]
   Genes: CMLODL_04660

56. Manganese Mn2 transport via ABC system periplasm (MNabc_1), EC 3.6.3.35
   ATP [cytosol] + H2O [cytosol] + Manganese [periplasm] -> ADP [cytosol] + H+ [cytosol] + Manganese [cytosol] + Phosphate [cytosol]
   Genes: CMLODL_01456 or CMLODL_01458 or (CMLODL_01456 and CMLODL_01458) or (CMLODL_02108 and CMLODL_02109 and CMLODL_02110)

57. Nickle (Ni+2) ABC transporter (periplasm) (NI2abcpp), EC 3.6.3.24
   ATP [cytosol] + H2O [cytosol] + Nickel [cytosol] -> ADP [cytosol] + H+ [cytosol] + Nickel [periplasm] + Phosphate [cytosol]
   Genes: CMLODL_02786

58. Nickel (+2) transport in via permease (no H+) (NI2tpp)
   Nickel [periplasm] -> Nickel [cytosol]
   Genes: CMLODL_05088

59. Nickle (Ni+2) transport out via proton antiport (periplasm) (NI2t3pp)
   H+ [periplasm] + Nickel [cytosol] -> H+ [cytosol] + Nickel [periplasm]
   Genes: CMLODL_04660

60. Nickel transport via ABC system (uptake, periplasm) (NI2uabcpp), EC 3.6.3.24
   ATP [cytosol] + H2O [cytosol] + Nickel [periplasm] -> ADP [cytosol] + H+ [cytosol] + Nickel [cytosol] + Phosphate [cytosol]
   Genes: CMLODL_01098 or CMLODL_02786

61. Zinc (Zn+2) ABC transporter, efflux (periplasm) (ZN2abcpp), EC 3.6.3.5
   ATP [cytosol] + H2O [cytosol] + Zinc [cytosol] -> ADP [cytosol] + H+ [cytosol] + Phosphate [cytosol] + Zinc [periplasm]
   Genes: CMLODL_05366

62. Zinc (Zn+2) transport via ABC system (periplasm) (ZNabcpp), EC 3.6.3.5
   ATP [cytosol] + H2O [cytosol] + Zinc [periplasm] -> ADP [cytosol] + H+ [cytosol] + Phosphate [cytosol] + Zinc [cytosol]
   Genes: CMLODL_00358 or CMLODL_02111 or (CMLODL_02108 and CMLODL_02109 and CMLODL_02110)

63. Zinc (Zn+2) transport out via proton antiport (periplasm) (ZN2t3pp)
   H+ [periplasm] + Zinc [cytosol] -> H+ [cytosol] + Zinc [periplasm]
   Genes: CMLODL_04660

Genes: CMLODL_03070, CMLODL_05065, CMLODL_05366, CMLODL_04660, CMLODL_02679, CMLODL_01098, CMLODL_05088, CMLODL_05321, CMLODL_01957, CMLODL_02102, CMLODL_02124, CMLODL_02056, CMLODL_02065, CMLODL_01456, CMLODL_02971, CMLODL_01664, CMLODL_02230, CMLODL_02231, CMLODL_04828, CMLODL_04132, CMLODL_05113, CMLODL_03204, CMLODL_04131, CMLODL_04826, CMLODL_01439, CMLODL_04762, CMLODL_03653, CMLODL_05257, CMLODL_03910, CMLODL_03906, CMLODL_03907, CMLODL_03908, CMLODL_04707, CMLODL_05059, CMLODL_04706, CMLODL_02726, CMLODL_02905, CMLODL_05284, CMLODL_04987, CMLODL_04988, CMLODL_04989, CMLODL_04990, CMLODL_04991, CMLODL_04992, CMLODL_03408, CMLODL_01458, CMLODL_02108, CMLODL_02109, CMLODL_02110, CMLODL_02035, CMLODL_02069, CMLODL_02699, CMLODL_02700, CMLODL_02032, CMLODL_02033, CMLODL_02034, CMLODL_02639, CMLODL_04974, CMLODL_05487, CMLODL_02786, CMLODL_04014, CMLODL_02470, CMLODL_02471, CMLODL_02472, CMLODL_02473, CMLODL_05173, CMLODL_04895, CMLODL_05379, CMLODL_02061, CMLODL_02067, CMLODL_05326, CMLODL_00358, CMLODL_02111